Path2Models BMID000000140779: Biosynthesis of ansamycins
Organism: Shewanella halifaxensis (strain HAW-EB4)
1 reaction and 1 gene.
The model assigns no subsystems; reactions are grouped by the KEGG pathway of their KEGG reaction, so a group may be only a fragment of its pathway. Arrows are two-way because the pipeline did not curate directions.

- sedoheptulose 7-phosphate(2-) + 1-deoxy-1-imino-D-erythrose 4-phosphate <-> 3-amino-3-deoxy-D-fructose 6-phosphate + D-ribose 5-phosphate in the intracellular. sedoheptulose-7-phosphate:D-glyceraldehyde-3-phosphate glycolaldehydetransferase (EC 2.2.1.-, 2.2.1.1), encoded by Shal_0844.